One subsystem of SRR9220222.asm1 (Gibbons-Lab/2021_microbiome_course_data), a genome-scale metabolic model of an organism or community that the file does not name: 4 reactions and 1 gene.
The model file names no subsystems; reactions are grouped by the subsystem or pathway that their identifiers have in BiGG, VMH, KEGG or MetaCyc, so a group may be only a fragment of its pathway.

- H2O + Xylan (4 backbone units, 1 glcur side chain) <-> D-Glucuronate + Xylotetraose in the cytosol. Alpha-glucuronidase, de-branching xylan, no gene assigned.
- 3 H2O + Xylotetraose <-> 4 D-Xylose in the cytosol. Exo-xylosidase, encoded by k141_247_17.
- 2 H2O + Xylotriose <-> 3 D-Xylose in the cytosol. Exo-xylosidase, encoded by k141_247_17.
- H2O + Xylobiose <-> 2 D-Xylose in the cytosol. Exo-xylosidase, encoded by k141_247_17.

Subsystem: Xylan Metabolism